Aminoacyl-tRNA biosynthesis - Cutibacterium acnes TypeIA2 P.acn17
KEGG pathway pav00970
Organism: Cutibacterium acnes TypeIA2 P.acn17 (Prokaryotes > Bacteria > Actinomycetota > Cutibacterium)
The steps and any description are KEGG's general ones. This genome's genes are matched to them by orthology.
Only part of this genome's gene assignments is listed here.
Class: Genetic Information Processing > Translation

Reactions
L-Tyrosine => L-Tyrosyl-tRNA(Tyr). ATP + L-Tyrosine + tRNA(Tyr) <=> AMP + Diphosphate + L-Tyrosyl-tRNA(Tyr) (R02918, EC 6.1.1.1). Catalysed by tyrosyl-tRNA synthetase: TIA2EST22_07000.
L-Alanine => L-Alanyl-tRNA. ATP + L-Alanine + tRNA(Ala) <=> AMP + Diphosphate + L-Alanyl-tRNA (R03038, EC 6.1.1.7). Catalysed by alanyl-tRNA synthetase: alaS (TIA2EST22_05855).
L-Arginine => L-Arginyl-tRNA(Arg). ATP + L-Arginine + tRNA(Arg) <=> AMP + Diphosphate + L-Arginyl-tRNA(Arg) (R03646, EC 6.1.1.19). Catalysed by arginyl-tRNA synthetase: TIA2EST22_10380.
L-Asparaginyl-tRNA(Asn) => L-Aspartyl-tRNA(Asn). L-Asparaginyl-tRNA(Asn) + L-Glutamate + Orthophosphate + ADP <=> L-Aspartyl-tRNA(Asn) + L-Glutamine + ATP + H2O (R04212, EC 6.3.5.6). Catalysed by aspartyl-tRNA(Asn)/glutamyl-tRNA(Gln) amidotransferase subunit A: gatA (TIA2EST22_05580); aspartyl-tRNA(Asn)/glutamyl-tRNA(Gln) amidotransferase subunit B: gatB (TIA2EST22_05585); aspartyl-tRNA(Asn)/glutamyl-tRNA(Gln) amidotransferase subunit C: TIA2EST22_05575.
L-Cysteine => L-Cysteinyl-tRNA(Cys). ATP + L-Cysteine + tRNA(Cys) <=> AMP + Diphosphate + L-Cysteinyl-tRNA(Cys) (R03650, EC 6.1.1.16). Catalysed by cysteinyl-tRNA synthetase: cysS (TIA2EST22_01895).
L-Glutamine => Glutaminyl-tRNA. ATP + L-Glutamine + tRNA(Gln) <=> AMP + Diphosphate + Glutaminyl-tRNA (R03652, EC 6.1.1.18). Catalysed by glutaminyl-tRNA synthetase: TIA2EST22_09150.
Glutaminyl-tRNA => L-Glutamyl-tRNA(Gln). Glutaminyl-tRNA + L-Glutamate + Orthophosphate + ADP <=> L-Glutamyl-tRNA(Gln) + L-Glutamine + ATP + H2O (R03905, EC 6.3.5.7). Catalysed by aspartyl-tRNA(Asn)/glutamyl-tRNA(Gln) amidotransferase subunit A: gatA; aspartyl-tRNA(Asn)/glutamyl-tRNA(Gln) amidotransferase subunit B: gatB; aspartyl-tRNA(Asn)/glutamyl-tRNA(Gln) amidotransferase subunit C: TIA2EST22_05575.
Glycine => Glycyl-tRNA(Gly). ATP + Glycine + tRNA(Gly) <=> AMP + Diphosphate + Glycyl-tRNA(Gly) (R03654, EC 6.1.1.14). Catalysed by glycyl-tRNA synthetase: TIA2EST22_04715.
L-Histidine => L-Histidyl-tRNA(His). ATP + L-Histidine + tRNA(His) <=> AMP + Diphosphate + L-Histidyl-tRNA(His) (R03655, EC 6.1.1.21). Catalysed by histidyl-tRNA synthetase: hisS (TIA2EST22_05810).
L-Isoleucine => L-Isoleucyl-tRNA(Ile). ATP + L-Isoleucine + tRNA(Ile) <=> AMP + Diphosphate + L-Isoleucyl-tRNA(Ile) (R03656, EC 6.1.1.5). Catalysed by isoleucyl-tRNA synthetase: ileS (TIA2EST22_01110).
L-Leucine => L-Leucyl-tRNA. ATP + L-Leucine + tRNA(Leu) <=> AMP + Diphosphate + L-Leucyl-tRNA (R03657, EC 6.1.1.4). Catalysed by leucyl-tRNA synthetase: leuS (TIA2EST22_04445).
L-Lysine => L-Lysyl-tRNA. ATP + L-Lysine + tRNA(Lys) <=> AMP + Diphosphate + L-Lysyl-tRNA (R03658, EC 6.1.1.6). Catalysed by lysyl-tRNA synthetase, class II: lysS (TIA2EST22_00915), lysS (TIA2EST22_07940).
L-Methionine => L-Methionyl-tRNA. ATP + L-Methionine + tRNA(Met) <=> AMP + Diphosphate + L-Methionyl-tRNA (R03659, EC 6.1.1.10). Catalysed by methionyl-tRNA synthetase: TIA2EST22_08485.
L-Methionyl-tRNA + 10-Formyltetrahydrofolate <=> Tetrahydrofolate + N-Formylmethionyl-tRNA (R03940, EC 2.1.2.9). Catalysed by methionyl-tRNA formyltransferase: TIA2EST22_05945.
L-Phenylalanine => L-Phenylalanyl-tRNA(Phe). ATP + L-Phenylalanine + tRNA(Phe) <=> AMP + Diphosphate + L-Phenylalanyl-tRNA(Phe) (R03660, EC 6.1.1.20). Catalysed by phenylalanyl-tRNA synthetase alpha chain: TIA2EST22_07025; phenylalanyl-tRNA synthetase beta chain: TIA2EST22_07020.
L-Proline => L-Prolyl-tRNA(Pro). ATP + L-Proline + tRNA(Pro) <=> AMP + Diphosphate + L-Prolyl-tRNA(Pro) (R03661, EC 6.1.1.15). Catalysed by prolyl-tRNA synthetase: TIA2EST22_07520.
L-Serine => L-Seryl-tRNA(Ser). ATP + L-Serine + tRNA(Ser) <=> AMP + Diphosphate + L-Seryl-tRNA(Ser) (R03662, EC 6.1.1.11). Catalysed by seryl-tRNA synthetase: TIA2EST22_10860.
L-Threonine => L-Threonyl-tRNA(Thr). ATP + L-Threonine + tRNA(Thr) <=> AMP + Diphosphate + L-Threonyl-tRNA(Thr) (R03663, EC 6.1.1.3). Catalysed by threonyl-tRNA synthetase: TIA2EST22_05345.
L-Tryptophan => L-Tryptophanyl-tRNA(Trp). ATP + L-Tryptophan + tRNA(Trp) <=> AMP + Diphosphate + L-Tryptophanyl-tRNA(Trp) (R03664, EC 6.1.1.2). Catalysed by tryptophanyl-tRNA synthetase: TIA2EST22_06610.
L-Valine => L-Valyl-tRNA(Val). ATP + L-Valine + tRNA(Val) <=> AMP + Diphosphate + L-Valyl-tRNA(Val) (R03665, EC 6.1.1.9). Catalysed by valyl-tRNA synthetase: valS (TIA2EST22_07860).
L-Aspartate => L-Aspartyl-tRNA(Asp). tRNA(Asp) + L-Aspartate + ATP <=> L-Aspartyl-tRNA(Asp) + Diphosphate + AMP (R05577, EC 6.1.1.12). Catalysed by aspartyl-tRNA synthetase: aspS (TIA2EST22_05840).
L-Glutamate => L-Glutamyl-tRNA(Glu). tRNA(Glu) + L-Glutamate + ATP <=> L-Glutamyl-tRNA(Glu) + Diphosphate + AMP (R05578, EC 6.1.1.17). Catalysed by glutamyl-tRNA synthetase: TIA2EST22_06905, gltX (TIA2EST22_09145).
L-Serine => L-Seryl-tRNA(Sec). ATP + L-Serine + tRNA(Sec) <=> AMP + Diphosphate + L-Seryl-tRNA(Sec) (R08218, EC 6.1.1.11). Catalysed by seryl-tRNA synthetase: TIA2EST22_10860.

Other genes on the map
TIA2EST22_t11718: tRNA-Tyr [K14236]
